A KEGG organism pathway
Organism: Methanocaldococcus lauensis SG7 (Prokaryotes > Archaea > Methanobacteriota > Methanocaldococcus)
Derived from the reference map by orthology, which does not show that the pathway is active here.

## Genes
  rpoB (MLAUSG7_1523): DNA-directed RNA polymerase subunit B' [K03044; EC 2.7.7.6]
  rpoB (MLAUSG7_1522): DNA-directed RNA polymerase subunit B'' [K03045; EC 2.7.7.6]
  rpoA (MLAUSG7_1524): DNA-directed RNA polymerase subunit A' [K03041; EC 2.7.7.6]
  rpoA (MLAUSG7_1525): DNA-directed RNA polymerase subunit A'' [K03042; EC 2.7.7.6]
  rpoD (MLAUSG7_0380): DNA-directed RNA polymerase subunit [K03047; EC 2.7.7.6]
  [EC:2.7.7.6]
  rpoL (MLAUSG7_0117): DNA-directed RNA polymerase subunit L [K03056; EC 2.7.7.6]
  rpoE (MLAUSG7_0127): DNA-directed RNA polymerase subunit E' [K03049; EC 2.7.7.6]
  MLAUSG7_1330: DNA-directed RNA polymerase subunit F [K03051; EC 2.7.7.6]
  rpoH (MLAUSG7_1521): DNA-directed RNA polymerase subunit H [K03053; EC 2.7.7.6]
  rpoK (MLAUSG7_0375): DNA-directed RNA polymerase subunit K [K03055; EC 2.7.7.6]
  rpoN (MLAUSG7_0376): DNA-directed RNA polymerase subunit N [K03058; EC 2.7.7.6]
  rpoP (MLAUSG7_1383): DNA-directed RNA polymerase subunit P [K03059; EC 2.7.7.6]

The pathway described above: RNA polymerase - Methanocaldococcus lauensis SG7
KEGG pathway mesg03020
Class: Genetic Information Processing > Transcription
